Dhyd_core_0626_SEED_model (TANG-Wentao/SRP_MetabolicModel): Propanoate metabolism
Organism: an organism or community that the file does not name
3 reactions and 3 genes.
The model file names no subsystems; reactions are grouped by the subsystem or pathway that their identifiers have in BiGG, VMH, KEGG or MetaCyc, so a group may be only a fragment of its pathway.

1. ATP propanoate phosphotransferase, EC 2.7.2.1, 2.7.2.15
   ATP + Propionate -> ADP + Propionyl phosphate  (cytosol_0)
   Genes: DESAM_RS13715

2. propanoyl CoA formate C propanoyltransferase, EC 2.3.1.-, 2.3.1.54
   CoA + 2-Oxobutyrate -> Propionyl-CoA + Formate  (cytosol_0)
   Genes: DESAM_RS07545

3. propanoyl CoA phosphate propanoyltransferase, EC 2.3.1.-, 2.3.1.222, 2.3.1.8
   Propionyl-CoA + Phosphate -> CoA + Propionyl phosphate  (cytosol_0)
   Genes: DESAM_RS13720

Genes: DESAM_RS13720, DESAM_RS13715, DESAM_RS07545